Coxiella_burnetii_RSA_493_SEED_model (dengxiao01/model_contorl): Sterol Biosynthesis
Organism: Coxiella burnetii RSA 493
4 reactions and 5 genes.
The model file names no subsystems; reactions are grouped by the subsystem or pathway that their identifiers have in BiGG, VMH, KEGG or MetaCyc, so a group may be only a fragment of its pathway.

1. mnxr145221c3, EC 1.1.1.34
   (3S)-hydroxy-3-methylglutaryl-CoA + 2 H(+) + 2 NADPH => (R)-mevalonate + 2 NADP(+) + CoA  (cytoplasm)
   Genes: peg.29 or peg.584

2. mnxr145601c3, EC 2.7.1.36
   (R)-mevalonate + ATP <=> H(+) + ADP + (R)-5-phosphomevalonate  (cytoplasm)
   Genes: peg.582 and peg.583

3. mnxr146087c3, EC 2.7.4.2
   ATP + (R)-5-phosphomevalonate <=> ADP + (R)-5-diphosphomevalonate  (cytoplasm)

4. mnxr153392c3, EC 4.1.1.33
   ATP + (R)-5-diphosphomevalonate => CO2 + ADP + isopentenyl diphosphate + phosphate  (cytoplasm)
   Genes: peg.581